Glycerophospholipid metabolism in an organism or community that the file does not name
Subsystem of gapfilled (petemeng/metagenomics-best-practices), a genome-scale metabolic model of an organism or community that the file does not name. It holds 109 reactions and 14 genes.
The model file names no subsystems; reactions are grouped by the subsystem or pathway that their identifiers have in BiGG, VMH, KEGG or MetaCyc, so a group may be only a fragment of its pathway.

1. 2 acyl acyl carrier protein glycerophospho glycerol acyltransferase  n C160
   2-Acyl-sn-glycero-3-phosphoglycerol (n-C16:1) + Cis-hexadec-9-enoyl-[acyl-carrier protein] (n-C16:1) → Acyl carrier protein + Phosphatidylglycerol (dihexadec-9-enoyl, n-C16:1)  (cytosol)
   Genes: SGB_002__k141_33300_20

2. 2 acyl acyl carrier protein glycerophospho glycerol acyltransferase  n C160
   2-Acyl-sn-glycero-3-phosphoethanolamine (n-C16:1) + Cis-hexadec-9-enoyl-[acyl-carrier protein] (n-C16:1) → Acyl carrier protein + Phosphatidylethanolamine (dihexadec-9enoyl, n-C16:1)  (cytosol)
   Genes: SGB_002__k141_33300_20

3. 2-acyl-glycerophospho-ethanolamine acyltransferase (n-C14:0)
   2-Acyl-sn-glycero-3-phosphoethanolamine (n-C14:0) + ATP + Tetradecanoate (n-C14:0) → AMP + Phosphatidylethanolamine (ditetradecanoyl, n-C14:0) + Diphosphate  (cytosol)
   Genes: SGB_002__k141_33300_20

4. 2-acyl-glycerophospho-ethanolamine acyltransferase (n-C16:0), EC 2.3.1.40
   2-Acyl-sn-glycero-3-phosphoethanolamine (n-C16:0) + ATP + Hexadecanoate (n-C16:0) → AMP + Phosphatidylethanolamine (dihexadecanoyl, n-C16:0) + Diphosphate  (cytosol)
   Genes: SGB_002__k141_33300_20

5. 2-acyl-glycerophospho-ethanolamine acyltransferase (n-C18:0), EC 2.3.1.40
   2-Acyl-sn-glycero-3-phosphoethanolamine (n-C18:0) + ATP + Octadecanoate (n-C18:0) → AMP + Phosphatidylethanolamine (dioctadecanoyl, n-C18:0) + Diphosphate  (cytosol)
   Genes: SGB_002__k141_33300_20

6. 2-acyl-glycerophospho-ethanolamine acyltransferase (n-C18:1)
   2-Acyl-sn-glycero-3-phosphoethanolamine (n-C18:1) + ATP + Octadecenoate (n-C18:1) → AMP + Phosphatidylethanolamine (dioctadec-11-enoyl, n-C18:1) + Diphosphate  (cytosol)
   Genes: SGB_002__k141_33300_20

7. 2-acyl-glycerophospho-glycerol acyltransferase (n-C14:0)
   2-Acyl-sn-glycero-3-phosphoglycerol (n-C14:0) + ATP + Tetradecanoate (n-C14:0) → AMP + Phosphatidylglycerol (ditetradecanoyl, n-C14:0) + Diphosphate  (cytosol)
   Genes: SGB_002__k141_33300_20

8. 2-acyl-glycerophospho-glycerol acyltransferase (n-C16:0)
   2-Acyl-sn-glycero-3-phosphoglycerol (n-C16:0) + ATP + Hexadecanoate (n-C16:0) → AMP + Phosphatidylglycerol (dihexadecanoyl, n-C16:0) + Diphosphate  (cytosol)
   Genes: SGB_002__k141_33300_20

9. Cardiolipin synthase (n-C16:0)
   2 Phosphatidylglycerol (dihexadecanoyl, n-C16:0) ⇌ Cardiolipin (tetrahexadecanoyl, n-C16:0) + Glycerol  (cytosol)

10. CLS
   CDP-1,2-dihexadecanoylglycerol + Phosphatidylglycerol (dihexadecanoyl, n-C16:0) ⇌ Cardiolipin (tetrahexadecanoyl, n-C16:0) + CMP + H+  (cytosol)

11. 2-acyl-glycerophospho-glycerol acyltransferase (n-C18:0)
   2-Acyl-sn-glycero-3-phosphoglycerol (n-C18:0) + ATP + Octadecanoate (n-C18:0) → AMP + Phosphatidylglycerol (dioctadecanoyl, n-C18:0) + Diphosphate  (cytosol)
   Genes: SGB_002__k141_33300_20

12. 2-acyl-glycerophospho-glycerol acyltransferase (n-C18:1)
   2-Acyl-sn-glycero-3-phosphoglycerol (n-C18:1) + ATP + Octadecenoate (n-C18:1) → AMP + Phosphatidylglycerol (dioctadec-11-enoyl, n-C18:1) + Diphosphate  (cytosol)
   Genes: SGB_002__k141_33300_20

13. Acyl-(acyl carrier protein):phosphate acyltransferase (C12:0)
   Dodecanoyl-ACP (n-C12:0ACP) + H+ + Phosphate → Acyl carrier protein + Dodecanoly-phosphate (n-C12:0)  (cytosol)
   Genes: SGB_002__k141_45374_19 or (SGB_002__k141_45374_14 and SGB_002__k141_45374_19)

14. Acyl-phosphate:glycerol-3-phosphate acyltransferase (C12:0)
   Dodecanoly-phosphate (n-C12:0) + Glycerol 3-phosphate → 1-dodecanoyl-sn-glycerol 3-phosphate + H+ + Phosphate  (cytosol)
   Genes: SGB_002__k141_33473_36

15. 1-tetradecanoyl-sn-glycerol 3-phosphate O-acyltransferase (n-C12:0), EC 2.3.1.51
   1-dodecanoyl-sn-glycerol 3-phosphate + Dodecanoyl-ACP (n-C12:0ACP) → Acyl carrier protein + 1,2-didodecanoyl-sn-glycerol 3-phosphate  (cytosol)
   Genes: SGB_002__k141_42448_5

16. CDP-diacylglycerol synthetase (n-C12:0), EC 2.7.7.41
   CTP + H+ + 1,2-didodecanoyl-sn-glycerol 3-phosphate → CDP-1,2-didodecanoylglycerol + Diphosphate  (cytosol)
   Genes: SGB_002__k141_38121_28

17. Phosphatidylglycerol synthase (n-C12:0), EC 2.7.8.5
   CDP-1,2-didodecanoylglycerol + Glycerol 3-phosphate → CMP + H+ + Phosphatidylglycerophosphate (didodecanoyl, n-C12:0)  (cytosol)
   Genes: SGB_002__k141_13204_28

18. Phosphatidylglycerol phosphate phosphatase (n-C14:0), EC 3.1.3.27
   H2O + Phosphatidylglycerophosphate (didodecanoyl, n-C12:0) → Phosphatidylglycerol (didodecanoyl, n-C12:0) + Phosphate  (cytosol)
   Genes: SGB_002__k141_20443_25

19. Phosphatidylserine syntase (n-C12:0), EC 2.7.8.8
   CDP-1,2-didodecanoylglycerol + L-Serine → CMP + H+ + Phosphatidylserine (didodecanoyl, n-C12:0)  (cytosol)
   Genes: SGB_002__k141_10972_24

20. Phosphatidylserine decarboxylase (n-C12:0), EC 4.1.1.65
   H+ + Phosphatidylserine (didodecanoyl, n-C12:0) → CO2 + Phosphatidylethanolamine (didodecanoyl, n-C12:0)  (cytosol)
   Genes: SGB_002__k141_10972_23

21. Acyl-(acyl carrier protein):phosphate acyltransferase (C14:1)
   H+ + Phosphate + Cis-tetradec-7-enoyl-[acyl-carrier protein] (n-C14:1) → Acyl carrier protein + Tetradecanoyl-phosphate (n-C14:1)  (cytosol)
   Genes: SGB_002__k141_45374_19 or (SGB_002__k141_45374_14 and SGB_002__k141_45374_19)

22. Acyl-phosphate:glycerol-3-phosphate acyltransferase (C14:1)
   Glycerol 3-phosphate + Tetradecanoyl-phosphate (n-C14:1) → 1-tetradec-7-enoyl-sn-glycerol 3-phosphate + H+ + Phosphate  (cytosol)
   Genes: SGB_002__k141_33473_36

23. 1-tetradec-7-enoyl-sn-glycerol 3-phosphate O-acyltransferase (n-C14:1), EC 2.3.1.51
   1-tetradec-7-enoyl-sn-glycerol 3-phosphate + Cis-tetradec-7-enoyl-[acyl-carrier protein] (n-C14:1) → Acyl carrier protein + 1,2-ditetradec-7-enoyl-sn-glycerol 3-phosphate  (cytosol)
   Genes: SGB_002__k141_42448_5

24. CDP-diacylglycerol synthetase (n-C14:1), EC 2.7.7.41
   CTP + H+ + 1,2-ditetradec-7-enoyl-sn-glycerol 3-phosphate → CDP-1,2-ditetradec-7-enoylglycerol + Diphosphate  (cytosol)
   Genes: SGB_002__k141_38121_28

25. Phosphatidylglycerol synthase (n-C14:1)
   CDP-1,2-ditetradec-7-enoylglycerol + Glycerol 3-phosphate → CMP + H+ + Phosphatidylglycerophosphate (ditetradec-7-enoyl, n-C14:1)  (cytosol)
   Genes: SGB_002__k141_13204_28

26. Phosphatidylglycerol phosphate phosphatase (n-C14:1)
   H2O + Phosphatidylglycerophosphate (ditetradec-7-enoyl, n-C14:1) → Phosphatidylglycerol (ditetradec-7-enoyl, n-C14:1) + Phosphate  (cytosol)
   Genes: SGB_002__k141_20443_25

27. Phosphatidylserine syntase (n-C14:1)
   CDP-1,2-ditetradec-7-enoylglycerol + L-Serine → CMP + H+ + Phosphatidylserine (ditetradec-7-enoyl, n-C14:1)  (cytosol)
   Genes: SGB_002__k141_10972_24

28. Phosphatidylserine decarboxylase (n-C14:1)
   H+ + Phosphatidylserine (ditetradec-7-enoyl, n-C14:1) → CO2 + Phosphatidylethanolamine (ditetradec-7-enoyl, n-C14:1)  (cytosol)
   Genes: SGB_002__k141_10972_23

29. Acyl-(acyl carrier protein):phosphate acyltransferase (C16:1)
   H+ + Cis-hexadec-9-enoyl-[acyl-carrier protein] (n-C16:1) + Phosphate → Acyl carrier protein + Hexadecanoyl-phosphate (n-C16:1)  (cytosol)
   Genes: SGB_002__k141_45374_19 or (SGB_002__k141_45374_14 and SGB_002__k141_45374_19)

30. Acyl-phosphate:glycerol-3-phosphate acyltransferase (C16:1)
   Glycerol 3-phosphate + Hexadecanoyl-phosphate (n-C16:1) → 1-hexadec-9-enoyl-sn-glycerol 3-phosphate + H+ + Phosphate  (cytosol)
   Genes: SGB_002__k141_33473_36

31. 1-hexadec-7-enoyl-sn-glycerol 3-phosphate O-acyltransferase (n-C16:1), EC 2.3.1.51
   1-hexadec-9-enoyl-sn-glycerol 3-phosphate + Cis-hexadec-9-enoyl-[acyl-carrier protein] (n-C16:1) → Acyl carrier protein + 1,2-dihexadec-9-enoyl-sn-glycerol 3-phosphate  (cytosol)
   Genes: SGB_002__k141_42448_5

32. CDP-diacylglycerol synthetase (n-C16:1), EC 2.7.7.41
   CTP + H+ + 1,2-dihexadec-9-enoyl-sn-glycerol 3-phosphate → CDP-1,2-dihexadec-9-enoylglycerol + Diphosphate  (cytosol)
   Genes: SGB_002__k141_38121_28

33. Phosphatidylglycerol synthase (n-C16:1), EC 2.7.8.5
   CDP-1,2-dihexadec-9-enoylglycerol + Glycerol 3-phosphate → CMP + H+ + Phosphatidylglycerophosphate (dihexadec-9-enoyl, n-C16:1)  (cytosol)
   Genes: SGB_002__k141_13204_28

34. Phosphatidylglycerol phosphate phosphatase (n-C16:1), EC 3.1.3.27
   H2O + Phosphatidylglycerophosphate (dihexadec-9-enoyl, n-C16:1) → Phosphatidylglycerol (dihexadec-9-enoyl, n-C16:1) + Phosphate  (cytosol)
   Genes: SGB_002__k141_20443_25

35. Phosphatidylserine syntase (n-C16:1), EC 2.7.8.8
   CDP-1,2-dihexadec-9-enoylglycerol + L-Serine → CMP + H+ + Phosphatidylserine (dihexadec-9-enoyl, n-C16:1)  (cytosol)
   Genes: SGB_002__k141_10972_24

36. Phosphatidylserine decarboxylase (n-C16:1), EC 4.1.1.65
   H+ + Phosphatidylserine (dihexadec-9-enoyl, n-C16:1) → CO2 + Phosphatidylethanolamine (dihexadec-9enoyl, n-C16:1)  (cytosol)
   Genes: SGB_002__k141_10972_23

37. Diacylglycerol kinase (n-C14:0)
   1,2-Diacyl-sn-glycerol (ditetradecanoyl, n-C14:0) + ATP → ADP + H+ + 1,2-ditetradecanoyl-sn-glycerol 3-phosphate  (cytosol)

38. CDP-diacylglycerol synthetase (n-C14:0), EC 2.7.7.41
   CTP + H+ + 1,2-ditetradecanoyl-sn-glycerol 3-phosphate → CDP-1,2-ditetradecanoylglycerol + Diphosphate  (cytosol)
   Genes: SGB_002__k141_38121_28

39. Phosphatidylglycerol synthase (n-C14:0)
   CDP-1,2-ditetradecanoylglycerol + Glycerol 3-phosphate → CMP + H+ + Phosphatidylglycerophosphate (ditetradecanoyl, n-C14:0)  (cytosol)
   Genes: SGB_002__k141_13204_28

40. Phosphatidylglycerol phosphate phosphatase (n-C14:0)
   H2O + Phosphatidylglycerophosphate (ditetradecanoyl, n-C14:0) → Phosphatidylglycerol (ditetradecanoyl, n-C14:0) + Phosphate  (cytosol)
   Genes: SGB_002__k141_20443_25

41. Diacylglycerol kinase (n-C18:0)
   1,2-Diacyl-sn-glycerol (dioctadecanoyl, n-C18:0) + ATP → ADP + H+ + 1,2-dioctadecanoyl-sn-glycerol 3-phosphate  (cytosol)

42. CDP-diacylglycerol synthetase (n-C18:0), EC 2.7.7.41
   CTP + H+ + 1,2-dioctadecanoyl-sn-glycerol 3-phosphate → CDP-1,2-dioctadecanoylglycerol + Diphosphate  (cytosol)
   Genes: SGB_002__k141_38121_28

43. Phosphatidylglycerol synthase (n-C18:0), EC 2.7.8.5
   CDP-1,2-dioctadecanoylglycerol + Glycerol 3-phosphate → CMP + H+ + Phosphatidylglycerophosphate (dioctadecanoyl, n-C18:0)  (cytosol)
   Genes: SGB_002__k141_13204_28

44. Phosphatidylglycerol phosphate phosphatase (n-C18:0), EC 3.1.3.27
   H2O + Phosphatidylglycerophosphate (dioctadecanoyl, n-C18:0) → Phosphatidylglycerol (dioctadecanoyl, n-C18:0) + Phosphate  (cytosol)
   Genes: SGB_002__k141_20443_25

45. Diacylglycerol kinase (n-C18:1)
   1,2-Diacyl-sn-glycerol (dioctadec-11-enoyl, n-C18:1) + ATP → ADP + H+ + 1,2-dioctadec-11-enoyl-sn-glycerol 3-phosphate  (cytosol)

46. CDP-diacylglycerol synthetase (n-C18:1), EC 2.7.7.41
   CTP + H+ + 1,2-dioctadec-11-enoyl-sn-glycerol 3-phosphate → CDP-1,2-dioctadec-11-enoylglycerol + Diphosphate  (cytosol)
   Genes: SGB_002__k141_38121_28

47. Phosphatidylglycerol synthase (n-C18:1), EC 2.7.8.5
   CDP-1,2-dioctadec-11-enoylglycerol + Glycerol 3-phosphate → CMP + H+ + Phosphatidylglycerophosphate (dioctadec-11-enoyl, n-C18:1)  (cytosol)
   Genes: SGB_002__k141_13204_28

48. Phosphatidylglycerol phosphate phosphatase (n-C18:1), EC 3.1.3.27
   H2O + Phosphatidylglycerophosphate (dioctadec-11-enoyl, n-C18:1) → Phosphatidylglycerol (dioctadec-11-enoyl, n-C18:1) + Phosphate  (cytosol)
   Genes: SGB_002__k141_20443_25

49. Lysophospholipase L2 (2-acylglycerophosphotidate, n-C12:0), EC 3.1.1.5
   2-dodecanoyl-sn-glycerol 3-phosphate + H2O → Dodecanoate (n-C12:0) + Glycerol 3-phosphate + 2 H+  (cytosol)

50. 2-acyl-glycerophospho-ethanolamine acyltransferase (n-C12:0)
   2-Acyl-sn-glycero-3-phosphoethanolamine (n-C12:0) + ATP + Dodecanoate (n-C12:0) → AMP + Phosphatidylethanolamine (didodecanoyl, n-C12:0) + Diphosphate  (cytosol)
   Genes: SGB_002__k141_33300_20

51. 2-acyl-glycerophospho-glycerol acyltransferase (n-C12:0)
   2-Acyl-sn-glycero-3-phosphoglycerol (n-C12:0) + ATP + Dodecanoate (n-C12:0) → AMP + Phosphatidylglycerol (didodecanoyl, n-C12:0) + Diphosphate  (cytosol)
   Genes: SGB_002__k141_33300_20

52. Glycerol-3-phosphate acyltransferase (C12:0), EC 2.3.1.15
   Dodecanoyl-ACP (n-C12:0ACP) + Glycerol 3-phosphate → 1-dodecanoyl-sn-glycerol 3-phosphate + Acyl carrier protein  (cytosol)
   Genes: SGB_002__k141_45374_19

53. Glycerol-3-phosphate acyltransferase (C14:1), EC 2.3.1.15
   Glycerol 3-phosphate + Cis-tetradec-7-enoyl-[acyl-carrier protein] (n-C14:1) → 1-tetradec-7-enoyl-sn-glycerol 3-phosphate + Acyl carrier protein  (cytosol)
   Genes: SGB_002__k141_45374_19

54. Glycerol-3-phosphate acyltransferase (C16:1), EC 2.3.1.15
   Glycerol 3-phosphate + Cis-hexadec-9-enoyl-[acyl-carrier protein] (n-C16:1) → 1-hexadec-9-enoyl-sn-glycerol 3-phosphate + Acyl carrier protein  (cytosol)
   Genes: SGB_002__k141_45374_19

55. Glycerol 3 phosphate dehydrogenase  NAD, EC 1.1.1.8, 1.1.1.94
   Dihydroxyacetone phosphate + H+ + Nicotinamide adenine dinucleotide - reduced ⇌ Glycerol 3-phosphate + Nicotinamide adenine dinucleotide  (cytosol)
   Genes: SGB_002__k141_42102_20

56. Glycerol 3 phosphate dehydrogenase  menaquinone 7
   Glycerol 3-phosphate + Menaquinone 7 → Dihydroxyacetone phosphate + Menaquinol 7  (cytosol)
   Genes: SGB_002__k141_31077_28

57. Phosphatidylglycerol synthase (n-C16:0), EC 2.7.8.5
   CDP-1,2-dihexadecanoylglycerol + Glycerol 3-phosphate → CMP + H+ + Phosphatidylglycerophosphate (dihexadecanoyl, n-C16:0)  (cytosol)
   Genes: SGB_002__k141_13204_28

58. Phosphatidylglycerol phosphate phosphatase (n-C16:0), EC 3.1.3.27
   H2O + Phosphatidylglycerophosphate (dihexadecanoyl, n-C16:0) → Phosphatidylglycerol (dihexadecanoyl, n-C16:0) + Phosphate  (cytosol)
   Genes: SGB_002__k141_20443_25

59. Lysophospholipase L2 (2-acylglycerophosphotidate, n-C14:1), EC 3.1.1.5
   2-tetradec-7-enoyl-sn-glycerol 3-phosphate + H2O → Glycerol 3-phosphate + 2 H+ + Tetradecenoate (n-C14:1)  (cytosol)

60. 2-acyl-glycerophospho-ethanolamine acyltransferase (n-C14:1)
   2-Acyl-sn-glycero-3-phosphoethanolamine (n-C14:1) + ATP + Tetradecenoate (n-C14:1) → AMP + Phosphatidylethanolamine (ditetradec-7-enoyl, n-C14:1) + Diphosphate  (cytosol)
   Genes: SGB_002__k141_33300_20

61. 2-acyl-glycerophospho-glycerol acyltransferase (n-C14:1)
   2-Acyl-sn-glycero-3-phosphoglycerol (n-C14:1) + ATP + Tetradecenoate (n-C14:1) → AMP + Phosphatidylglycerol (ditetradec-7-enoyl, n-C14:1) + Diphosphate  (cytosol)
   Genes: SGB_002__k141_33300_20

62. Lysophospholipase L2 (2-acylglycerophosphotidate, n-C16:1)
   2-hexadec-9-enoyl-sn-glycerol 3-phosphate + H2O → Glycerol 3-phosphate + 2 H+ + Hexadecenoate (n-C16:1)  (cytosol)

63. 2-acyl-glycerophospho-ethanolamine acyltransferase (n-C16:1)
   2-Acyl-sn-glycero-3-phosphoethanolamine (n-C16:1) + ATP + Hexadecenoate (n-C16:1) → AMP + Phosphatidylethanolamine (dihexadec-9enoyl, n-C16:1) + Diphosphate  (cytosol)
   Genes: SGB_002__k141_33300_20

64. 2-acyl-glycerophospho-glycerol acyltransferase (n-C16:1)
   2-Acyl-sn-glycero-3-phosphoglycerol (n-C16:1) + ATP + Hexadecenoate (n-C16:1) → AMP + Phosphatidylglycerol (dihexadec-9-enoyl, n-C16:1) + Diphosphate  (cytosol)
   Genes: SGB_002__k141_33300_20

65. Lysophospholipase L2 (2-acylglycerophosphoethanolamine, n-C12:0)
   2-Acyl-sn-glycero-3-phosphoethanolamine (n-C12:0) + H2O → Dodecanoate (n-C12:0) + Sn-Glycero-3-phosphoethanolamine + H+  (cytosol)

66. Glycerophosphodiester phosphodiesterase (Glycerophosphoethanolamine), EC 3.1.4.2, 3.1.4.46
   Sn-Glycero-3-phosphoethanolamine + H2O → Ethanolamine + Glycerol 3-phosphate + H+  (cytosol)
   Genes: SGB_002__k141_31077_27

67. Lysophospholipase L2 (2-acylglycerophosphoethanolamine, n-C14:1)
   2-Acyl-sn-glycero-3-phosphoethanolamine (n-C14:1) + H2O → Sn-Glycero-3-phosphoethanolamine + H+ + Tetradecenoate (n-C14:1)  (cytosol)

68. Lysophospholipase L2 (2-acylglycerophosphoethanolamine, n-C16:1)
   2-Acyl-sn-glycero-3-phosphoethanolamine (n-C16:1) + H2O → Sn-Glycero-3-phosphoethanolamine + H+ + Hexadecenoate (n-C16:1)  (cytosol)

69. Lysophospholipase L2 (2-acylglycerophosphoglycerol, n-C16:1)
   2-Acyl-sn-glycero-3-phosphoglycerol (n-C16:1) + H2O → Glycerophosphoglycerol + H+ + Hexadecenoate (n-C16:1)  (cytosol)

70. Glycerophosphodiester phosphodiesterase (Glycerophosphoglycerol), EC 3.1.4.46
   Glycerophosphoglycerol + H2O → Glycerol 3-phosphate + Glycerol + H+  (cytosol)
   Genes: SGB_002__k141_31077_27

71. Phosphatidylglycerol phosphate phosphatase (periplasm, n-C14:0), EC 3.1.3.27
   H2O + Phosphatidylglycerophosphate (didodecanoyl, n-C12:0) → Phosphatidylglycerol (didodecanoyl, n-C12:0) + Phosphate  (periplasm)
   Genes: SGB_002__k141_20443_25

72. Cardiolipin synthase (periplasmic, n-C12:0)
   2 Phosphatidylglycerol (didodecanoyl, n-C12:0) ⇌ Cardiolipin (tetradodecanoyl, n-C12:0) + Glycerol  (periplasm)
   Genes: SGB_002__k141_20443_106

73. Cardiolipin hydrolase (periplasm, n-C12:0)
   Cardiolipin (tetradodecanoyl, n-C12:0) + H2O → H+ + 1,2-didodecanoyl-sn-glycerol 3-phosphate + Phosphatidylglycerol (didodecanoyl, n-C12:0)  (periplasm)

74. Phospholipase A1 (phosphatidate, n-C12:0) (periplasm), EC 3.1.1.32
   H2O + 1,2-didodecanoyl-sn-glycerol 3-phosphate → 2-dodecanoyl-sn-glycerol 3-phosphate + Dodecanoate (n-C12:0)  (periplasm)

75. Phospholipase A1 (phosphatidylglycerol, n-C12:0) (periplasm)
   H2O + Phosphatidylglycerol (didodecanoyl, n-C12:0) → 2-Acyl-sn-glycero-3-phosphoglycerol (n-C12:0) + Dodecanoate (n-C12:0) + H+  (periplasm)

76. Cardiolipin synthase (periplasmic, n-C14:0)
   2 Phosphatidylglycerol (ditetradecanoyl, n-C14:0) ⇌ Cardiolipin (tetratetradecanoyl, n-C14:0) + Glycerol  (periplasm)
   Genes: SGB_002__k141_20443_106

77. Cardiolipin hydrolase (periplasm, n-C14:0)
   Cardiolipin (tetratetradecanoyl, n-C14:0) + H2O → H+ + 1,2-ditetradecanoyl-sn-glycerol 3-phosphate + Phosphatidylglycerol (ditetradecanoyl, n-C14:0)  (periplasm)

78. Phosphatidate phosphatase (periplasmic, n-C14:0)
   H2O + 1,2-ditetradecanoyl-sn-glycerol 3-phosphate → 1,2-Diacyl-sn-glycerol (ditetradecanoyl, n-C14:0) + Phosphate  (periplasm)

79. Phospholipase A1 (phosphatidylglycerol, n-C14:0) (periplasm)
   H2O + Phosphatidylglycerol (ditetradecanoyl, n-C14:0) → 2-Acyl-sn-glycero-3-phosphoglycerol (n-C14:0) + H+ + Tetradecanoate (n-C14:0)  (periplasm)

80. Cardiolipin synthase (periplasmic, n-C14:1)
   2 Phosphatidylglycerol (ditetradec-7-enoyl, n-C14:1) ⇌ Cardiolipin (tetratetradec-7-enoyl, n-C14:1) + Glycerol  (periplasm)
   Genes: SGB_002__k141_20443_106

81. Cardiolipin hydrolase (periplasm, n-C14:1)
   Cardiolipin (tetratetradec-7-enoyl, n-C14:1) + H2O → H+ + 1,2-ditetradec-7-enoyl-sn-glycerol 3-phosphate + Phosphatidylglycerol (ditetradec-7-enoyl, n-C14:1)  (periplasm)

82. Phospholipase A1 (phosphatidate, n-C14:1) (periplasm), EC 3.1.1.32
   H2O + 1,2-ditetradec-7-enoyl-sn-glycerol 3-phosphate → 2-tetradec-7-enoyl-sn-glycerol 3-phosphate + Tetradecenoate (n-C14:1)  (periplasm)

83. Phospholipase A1 (phosphatidylglycerol, n-C14:1) (periplasm)
   H2O + Phosphatidylglycerol (ditetradec-7-enoyl, n-C14:1) → 2-Acyl-sn-glycero-3-phosphoglycerol (n-C14:1) + H+ + Tetradecenoate (n-C14:1)  (periplasm)

84. Cardiolipin synthase (periplasmic, n-C18:0)
   2 Phosphatidylglycerol (dioctadecanoyl, n-C18:0) ⇌ Cardiolipin (tetraoctadecanoyl, n-C18:0) + Glycerol  (periplasm)
   Genes: SGB_002__k141_20443_106

85. Cardiolipin hydrolase (periplasm, n-C18:0)
   Cardiolipin (tetraoctadecanoyl, n-C18:0) + H2O → H+ + 1,2-dioctadecanoyl-sn-glycerol 3-phosphate + Phosphatidylglycerol (dioctadecanoyl, n-C18:0)  (periplasm)

86. Phosphatidate phosphatase (periplasmic, n-C18:0)
   H2O + 1,2-dioctadecanoyl-sn-glycerol 3-phosphate → 1,2-Diacyl-sn-glycerol (dioctadecanoyl, n-C18:0) + Phosphate  (periplasm)

87. Phospholipase A1 (phosphatidylglycerol, n-C18:0) (periplasm)
   H2O + Phosphatidylglycerol (dioctadecanoyl, n-C18:0) → 2-Acyl-sn-glycero-3-phosphoglycerol (n-C18:0) + H+ + Octadecanoate (n-C18:0)  (periplasm)

88. Cardiolipin synthase (periplasmic, n-C18:1)
   2 Phosphatidylglycerol (dioctadec-11-enoyl, n-C18:1) ⇌ Cardiolipin (tetraoctadec-11-enoyl, n-C18:1) + Glycerol  (periplasm)
   Genes: SGB_002__k141_20443_106

89. Cardiolipin hydrolase (periplasm, n-C18:1)
   Cardiolipin (tetraoctadec-11-enoyl, n-C18:1) + H2O → H+ + 1,2-dioctadec-11-enoyl-sn-glycerol 3-phosphate + Phosphatidylglycerol (dioctadec-11-enoyl, n-C18:1)  (periplasm)

90. Phosphatidate phosphatase (periplasmic, n-C18:1)
   H2O + 1,2-dioctadec-11-enoyl-sn-glycerol 3-phosphate → 1,2-Diacyl-sn-glycerol (dioctadec-11-enoyl, n-C18:1) + Phosphate  (periplasm)

91. Phospholipase A1 (phosphatidylglycerol, n-C18:1) (periplasm)
   H2O + Phosphatidylglycerol (dioctadec-11-enoyl, n-C18:1) → 2-Acyl-sn-glycero-3-phosphoglycerol (n-C18:1) + H+ + Octadecenoate (n-C18:1)  (periplasm)

92. Phosphatidylglycerol phosphate phosphatase (periplasm, n-C14:0)
   H2O + Phosphatidylglycerophosphate (ditetradecanoyl, n-C14:0) → Phosphatidylglycerol (ditetradecanoyl, n-C14:0) + Phosphate  (periplasm)
   Genes: SGB_002__k141_20443_25

93. Phosphatidylglycerol phosphate phosphatase (periplasm, n-C14:1)
   H2O + Phosphatidylglycerophosphate (ditetradec-7-enoyl, n-C14:1) → Phosphatidylglycerol (ditetradec-7-enoyl, n-C14:1) + Phosphate  (periplasm)
   Genes: SGB_002__k141_20443_25

94. Phosphatidylglycerol phosphate phosphatase (periplasm, n-C16:0), EC 3.1.3.27
   H2O + Phosphatidylglycerophosphate (dihexadecanoyl, n-C16:0) → Phosphatidylglycerol (dihexadecanoyl, n-C16:0) + Phosphate  (periplasm)
   Genes: SGB_002__k141_20443_25

95. Phospholipase A1 (phosphatidylglycerol, n-C16:0) (periplasm)
   H2O + Phosphatidylglycerol (dihexadecanoyl, n-C16:0) → 2-Acyl-sn-glycero-3-phosphoglycerol (n-C16:0) + H+ + Hexadecanoate (n-C16:0)  (periplasm)

96. Phosphatidylglycerol phosphate phosphatase (periplasm, n-C16:1), EC 3.1.3.27
   H2O + Phosphatidylglycerophosphate (dihexadec-9-enoyl, n-C16:1) → Phosphatidylglycerol (dihexadec-9-enoyl, n-C16:1) + Phosphate  (periplasm)
   Genes: SGB_002__k141_20443_25

97. Phospholipase A1 (phosphatidylglycerol, n-C16:1) (periplasm)
   H2O + Phosphatidylglycerol (dihexadec-9-enoyl, n-C16:1) → 2-Acyl-sn-glycero-3-phosphoglycerol (n-C16:1) + H+ + Hexadecenoate (n-C16:1)  (periplasm)

98. Phosphatidylglycerol phosphate phosphatase (periplasm, n-C18:0), EC 3.1.3.27
   H2O + Phosphatidylglycerophosphate (dioctadecanoyl, n-C18:0) → Phosphatidylglycerol (dioctadecanoyl, n-C18:0) + Phosphate  (periplasm)
   Genes: SGB_002__k141_20443_25

99. Phosphatidylglycerol phosphate phosphatase (periplasm, n-C18:1), EC 3.1.3.27
   H2O + Phosphatidylglycerophosphate (dioctadec-11-enoyl, n-C18:1) → Phosphatidylglycerol (dioctadec-11-enoyl, n-C18:1) + Phosphate  (periplasm)
   Genes: SGB_002__k141_20443_25

100. Phospholipase A1 (phosphatidate, n-C16:1) (periplasm)
   H2O + 1,2-dihexadec-9-enoyl-sn-glycerol 3-phosphate → 2-hexadec-9-enoyl-sn-glycerol 3-phosphate + Hexadecenoate (n-C16:1)  (periplasm)

101. Phospholipase A1 (phosphatidylethanolamine, n-C12:0) (periplasm)
   H2O + Phosphatidylethanolamine (didodecanoyl, n-C12:0) → 2-Acyl-sn-glycero-3-phosphoethanolamine (n-C12:0) + Dodecanoate (n-C12:0) + H+  (periplasm)

102. Phospholipase A1 (phosphatidylethanolamine, n-C14:0) (periplasm)
   H2O + Phosphatidylethanolamine (ditetradecanoyl, n-C14:0) → 2-Acyl-sn-glycero-3-phosphoethanolamine (n-C14:0) + H+ + Tetradecanoate (n-C14:0)  (periplasm)

103. Phospholipase A1 (phosphatidylethanolamine, n-C14:1) (periplasm)
   H2O + Phosphatidylethanolamine (ditetradec-7-enoyl, n-C14:1) → 2-Acyl-sn-glycero-3-phosphoethanolamine (n-C14:1) + H+ + Tetradecenoate (n-C14:1)  (periplasm)

104. Phospholipase A1 (phosphatidylethanolamine, n-C16:0) (periplasm), EC 3.1.1.32
   H2O + Phosphatidylethanolamine (dihexadecanoyl, n-C16:0) → 2-Acyl-sn-glycero-3-phosphoethanolamine (n-C16:0) + H+ + Hexadecanoate (n-C16:0)  (periplasm)

105. Phospholipase A1 (phosphatidylethanolamine, n-C16:1) (periplasm)
   H2O + Phosphatidylethanolamine (dihexadec-9enoyl, n-C16:1) → 2-Acyl-sn-glycero-3-phosphoethanolamine (n-C16:1) + H+ + Hexadecenoate (n-C16:1)  (periplasm)

106. Phospholipase A1 (phosphatidylethanolamine, n-C18:0) (periplasm), EC 3.1.1.32
   H2O + Phosphatidylethanolamine (dioctadecanoyl, n-C18:0) → 2-Acyl-sn-glycero-3-phosphoethanolamine (n-C18:0) + H+ + Octadecanoate (n-C18:0)  (periplasm)

107. Phospholipase A1 (phosphatidylethanolamine, n-C18:1) (periplasm)
   H2O + Phosphatidylethanolamine (dioctadec-11-enoyl, n-C18:1) → 2-Acyl-sn-glycero-3-phosphoethanolamine (n-C18:1) + H+ + Octadecenoate (n-C18:1)  (periplasm)

108. CDP-Diacylglycerol pyrophostatase (n-C16:0), EC 3.6.1.26
   CDP-1,2-dihexadecanoylglycerol + H2O → CMP + 2 H+ + 1,2-dihexadecanoyl-sn-glycerol 3-phosphate  (cytosol)

109. CDP-diacylglycerol synthetase (n-C16:0), EC 2.7.7.41
   CTP + H+ + 1,2-dihexadecanoyl-sn-glycerol 3-phosphate → CDP-1,2-dihexadecanoylglycerol + Diphosphate  (cytosol)
   Genes: SGB_002__k141_38121_28

Genes: SGB_002__k141_33300_20, SGB_002__k141_45374_19, SGB_002__k141_45374_14, SGB_002__k141_42448_5, SGB_002__k141_33473_36, SGB_002__k141_20443_106, SGB_002__k141_38121_28, SGB_002__k141_42102_20, SGB_002__k141_31077_28, SGB_002__k141_31077_27, SGB_002__k141_20443_25, SGB_002__k141_13204_28, SGB_002__k141_10972_23, SGB_002__k141_10972_24